Triacylglycerol Degradation TG(20:0/20:0/16:0) (SMP0013557, PW014421)

Organism: Arabidopsis thaliana
Category: Metabolite Pathway / Metabolic

Summary:
In higher plants, the primary seed storage reserve is triacylglycerol rather than carbohydrates. Thus, triacylglycerol degradation is an important pathway from which plants obtain energy for growth. First, triacylglycerol lipase, an enzyme localized to the oil body (storage vacuole) membrane, catalyzes the conversion of a triglyceride into a 1,2-diglyceride. Second, the predicted enzyme diglyceride lipase (coloured orange in the image) is theorized to catalyze the conversion of a 1,2-diglyceride iinto a 2-acylglycerol. Third, a 2-acylglycerol is spontaneously converted into a 1-monoglyceride. Fourth, acylhydrolase catalyzes the conversion of a 1-monoglyceride into glycerol. Fifth, glycerol kinase catalyzes the conversion of glycerol into glycerol 3-phosphate. Sixth, glycerol-3-phosphate dehydrogenase (coloured dark green in the image), localized to the mitochondrial inner membrane, catalyzes the conversion of glycerol 3-phosphate into glycerone phosphate.

Reactions:
1. Water + TG(20:0/20:0/16:0) => Palmitic acid + Hydrogen Ion + DG(20:0/20:0/0:0); catalyst: triacylglycerol lipase (SDP1); EC 3.1.1.3
2. Water + DG(20:0/20:0/0:0) => Arachidic acid + MG(0:0/20:0/0:0) + Hydrogen Ion; catalyst: diglyceride lipase (?); EC 3.1.1.34/3.1.1.79
3. MG(0:0/20:0/0:0) => MG(20:0/0:0/0:0); spontaneous
4. Water + MG(20:0/0:0/0:0) => Glycerol + Arachidic acid + Hydrogen Ion; catalyst: acylhydrolase (DSEL); EC 3.1.1.23
5. Glycerol + Adenosine triphosphate <=> Adenosine diphosphate + Hydrogen Ion + Glycerol 3-phosphate; catalyst: glycerol kinase (NHO1); EC 2.7.1.30
6. Transport: Glycerol 3-phosphate [Cytosol] => Glycerol 3-phosphate [Mitochondrial Inner Membrane]; transporter: glycerol 3-phosphate transporter (?)
7. Glycerol 3-phosphate + an electron-transfer quinone => Glycerone phosphate + electron-transfer quinol; catalyst: glycerol-3-phosphate dehydrogenase (SDP6); EC 1.1.5.3

Linked pathways:
diacylglycerol and triacylglycerol biosynthesis via TG(20:0/20:0/16:0)

Proteins:
glycerol kinase (NHO1, Q9M8L4); acylhydrolase (DSEL, O49523); glycerol 3-phosphate transporter (?, Z0Z000); glycerol-3-phosphate dehydrogenase (SDP6, Q9SS48); diglyceride lipase (?, Z0Z000); triacylglycerol lipase (SDP1, Q9LZA6)

Metabolites:
Adenosine diphosphate; Adenosine triphosphate; Arachidic acid; DG(20:0/20:0/0:0); Glycerol; Glycerol 3-phosphate; Glycerone phosphate; Hydrogen Ion; MG(0:0/20:0/0:0); MG(20:0/0:0/0:0); Palmitic acid; TG(20:0/20:0/16:0); Water; an electron-transfer quinone; electron-transfer quinol

References:
PMID 22303259, PMID 21477884, PMID 14756771, PMID 12586344, PMID 11130712, PMID 27862469, PMID 11130713